Glycolysis / Gluconeogenesis in an organism or community that the file does not name
Subsystem of GCF_020709385.1 (pascalaldo/bigg_models_data), a genome-scale metabolic model of an organism or community that the file does not name. It holds 25 reactions and 39 genes.
The model file names no subsystems; reactions are grouped by the subsystem or pathway that their identifiers have in BiGG, VMH, KEGG or MetaCyc, so a group may be only a fragment of its pathway.

reaction | equation | compartment | EC | gene rule | PMID
6PHBG: 6-phospho-beta-glucosidase | H2O + Salicin 6-phosphate ⇌ 2-(Hydroxymethyl)phenol + D-Glucose 6-phosphate | cytosol | 3.2.1.86 | CLOINNGCF_020709385_09955 | -
G6PP: Glucose-6-phosphate phosphatase | D-Glucose 6-phosphate + H2O → D-Glucose + Phosphate | cytosol | 3.1.3.58, 3.1.3.9 | CLOINNGCF_020709385_00410 or CLOINNGCF_020709385_15465 or CLOINNGCF_020709385_15695 or CLOINNGCF_020709385_20575 | -
GALM1: Aldose 1-epimerase (glucose) | D-Glucose (glc__bD_c) ⇌ D-Glucose (glc__D_c) | cytosol | - | CLOINNGCF_020709385_16350 | -
GalMr_2 | Alpha D-glucose ⇌ D-Glucose | cytosol | - | CLOINNGCF_020709385_19895 | -
HEX1: Hexokinase (D-glucose:ATP) | ATP + D-Glucose → ADP + D-Glucose 6-phosphate + H+ | cytosol | 2.7.1.1, 2.7.1.2 | CLOINNGCF_020709385_15555 or CLOINNGCF_020709385_15765 | -
PGI: Glucose-6-phosphate isomerase | D-Glucose 6-phosphate ⇌ D-Fructose 6-phosphate | cytosol | 5.3.1.9 | CLOINNGCF_020709385_07880 or CLOINNGCF_020709385_16550 | -
G6PI3: Glucose 6 phosphate isomerase | Beta D glucose 6 phosphate ⇌ D-Fructose 6-phosphate | cytosol | 5.3.1.9 | CLOINNGCF_020709385_07880 | -
PFK: Phosphofructokinase | ATP + D-Fructose 6-phosphate → ADP + D-Fructose 1,6-bisphosphate + H+ | cytosol | 2.7.1.11 | CLOINNGCF_020709385_07015 or CLOINNGCF_020709385_17530 | -
FBA: Fructose-bisphosphate aldolase | D-Fructose 1,6-bisphosphate ⇌ Dihydroxyacetone phosphate + Glyceraldehyde 3-phosphate | cytosol | 4.1.2.13 | CLOINNGCF_020709385_01235 or CLOINNGCF_020709385_05570 or CLOINNGCF_020709385_05625 or CLOINNGCF_020709385_08605 or CLOINNGCF_020709385_10090 or CLOINNGCF_020709385_10910 or CLOINNGCF_020709385_16160 or CLOINNGCF_020709385_21205 | -
TPI: Triose-phosphate isomerase | Dihydroxyacetone phosphate ⇌ Glyceraldehyde 3-phosphate | cytosol | 5.3.1.1 | CLOINNGCF_020709385_05360 or CLOINNGCF_020709385_05365 | -
GAPD: Glyceraldehyde-3-phosphate dehydrogenase | Glyceraldehyde 3-phosphate + Nicotinamide adenine dinucleotide + Phosphate ⇌ 3-Phospho-D-glyceroyl phosphate + H+ + Nicotinamide adenine dinucleotide - reduced | cytosol | 1.2.1.12, 1.2.1.59 | CLOINNGCF_020709385_04385 | -
GAPDi_nadp: Glyceraldehyde-3-phosphate dehydrogenase (NAD(P)+) (phosphorylating) | 3-Phospho-D-glyceroyl phosphate + H+ + Nicotinamide adenine dinucleotide phosphate - reduced → Glyceraldehyde 3-phosphate + Nicotinamide adenine dinucleotide phosphate + Phosphate | cytosol | 1.2.1.13, 1.2.1.59 | CLOINNGCF_020709385_04385 | -
PGK: Phosphoglycerate kinase | 3-Phospho-D-glycerate + ATP ⇌ 3-Phospho-D-glyceroyl phosphate + ADP | cytosol | 2.7.2.3 | CLOINNGCF_020709385_05360 | -
FBP: Fructose-bisphosphatase | D-Fructose 1,6-bisphosphate + H2O → D-Fructose 6-phosphate + Phosphate | cytosol | 3.1.3.11 | CLOINNGCF_020709385_19870 | -
PGI1c: Glucose-6-phosphateisomerase,glycosome | Alpha-D-glucose 6 phosphate ⇌ D-Fructose 6-phosphate | cytosol | - | CLOINNGCF_020709385_07880 | -
ENO: Enolase | D-Glycerate 2-phosphate ⇌ H2O + Phosphoenolpyruvate | cytosol | 4.2.1.11 | CLOINNGCF_020709385_04445 | -
PYK: Pyruvate kinase | ADP + H+ + Phosphoenolpyruvate → ATP + Pyruvate | cytosol | 2.7.1.40 | CLOINNGCF_020709385_07010 or CLOINNGCF_020709385_18305 | -
LDH_L: L-lactate dehydrogenase | L-Lactate + Nicotinamide adenine dinucleotide ⇌ H+ + Nicotinamide adenine dinucleotide - reduced + Pyruvate | cytosol | 1.1.1.27 | CLOINNGCF_020709385_03680 | -
POR_syn: Pyruvate-ferredoxin oxidoreductase | Coenzyme A + 2 Oxidized ferredoxin + Pyruvate → Acetyl-CoA + CO2 + 2 Reduced ferredoxin + H+ | cytosol | 1.2.7.1, 1.2.7.11 | CLOINNGCF_020709385_19765 | -
G1PP: Glucose-1-phosphatase | D-Glucose 1-phosphate + H2O → D-Glucose + Phosphate | cytosol | 3.1.3.10 | CLOINNGCF_020709385_09050 or CLOINNGCF_020709385_19870 or CLOINNGCF_020709385_20575 | -
GLGC: Glucose-1-phosphate adenylyltransferase | ATP + D-Glucose 1-phosphate + H+ → ADPglucose + Diphosphate | cytosol | 2.7.7.27 | CLOINNGCF_020709385_06340 or CLOINNGCF_020709385_08730 or CLOINNGCF_020709385_08735 or (CLOINNGCF_020709385_08730 and CLOINNGCF_020709385_08735) | -
GLUKA_1: Glucokinase/hexokinase (glc-A) | ATP + Alpha D-glucose → ADP + Alpha-D-glucose 6 phosphate + H+ | cytosol | - | CLOINNGCF_020709385_15555 | -
PGM: Phosphoglycerate mutase | D-Glycerate 2-phosphate ⇌ 3-Phospho-D-glycerate | cytosol | 5.4.2.1, 5.4.2.11, 5.4.2.12 | CLOINNGCF_020709385_00935 or CLOINNGCF_020709385_07695 or CLOINNGCF_020709385_10860 or CLOINNGCF_020709385_15595 | -
GLBRAN2: 1,4-alpha-glucan branching enzyme (glycogen -> bglycogen) | Glycogen C6H10O5 → Branching glycogen | cytosol | 2.4.1.18 | CLOINNGCF_020709385_04105 | -
GLDBRAN2: Glycogen debranching enzyme (bglycogen -> glycogen) | Branching glycogen → Glycogen C6H10O5 | cytosol | 2.4.1.18 | - | -